Ubiquinone and other terpenoid-quinone biosynthesis in an organism or community that the file does not name
Subsystem of FNEB6-bin-2 (celawson87/reverseEcology), a genome-scale metabolic model of an organism or community that the file does not name. It holds 6 reactions and 7 genes.
The model file names no subsystems; reactions are grouped by the subsystem or pathway that their identifiers have in BiGG, VMH, KEGG or MetaCyc, so a group may be only a fragment of its pathway.

1. L-Tyrosine:2-oxoglutarate aminotransferase, EC 2.6.1.1, 2.6.1.5, 2.6.1.57
   2-Oxoglutarate + L-Tyrosine ⇌ L-Glutamate + p-hydroxyphenylpyruvate  (cytosol)
   Genes: FNEB6-bin-2_CDS_1942 or FNEB6-bin-2_CDS_3162

2. Chorismate hydroxymutase, EC 5.4.4.2, 5.4.99.6
   Chorismate ⇌ Isochorismate  (cytosol)
   Genes: FNEB6-bin-2_CDS_2058 or FNEB6-bin-2_CDS_2058 or FNEB6-bin-2_CDS_2058

3. 2 succinyl 5 enolpyruvyl 6 hydroxy 3 cyclohexene 1 carboxylate synthase, EC 2.2.1.9
   2-Oxoglutarate + H+ + Isochorismate → CO2 + 2-Succinyl-5-enolpyruvyl-6-hydroxy-3-cyclohexene-1-carboxylate  (cytosol)
   Genes: FNEB6-bin-2_CDS_2059

4. 1R 6R 6 hydroxy 2 succinylcyclohexa 2 4 diene 1 carboxylate hydrolyase 2 succinylbenzoate forming, EC 4.2.1.113
   SHCHC → H2O + Succinylbenzoate  (cytosol)
   Genes: FNEB6-bin-2_CDS_2060

5. O-Succinylbenzoate:CoA ligase (AMP-forming), EC 6.2.1.26
   ATP + CoA + Succinylbenzoate → PPi + AMP + H+ + Succinylbenzoyl-CoA  (cytosol)
   Genes: FNEB6-bin-2_CDS_2062

6. 4 2 carboxyphenyl 4 oxobutanoyl CoA dehydratase cyclizing, EC 4.1.3.36
   H+ + Succinylbenzoyl-CoA → H2O + 1,4-Dihydroxy-2-naphthoyl-CoA  (cytosol)
   Genes: FNEB6-bin-2_CDS_2061